Cardiolipin Biosynthesis CL(18:1(9Z)/18:1(9Z)/18:2(9Z,12Z)/16:0) (SMP0029047, PW029924)

Organism: Homo sapiens
Category: Metabolic

Description:
Cardiolipin (CL) is an important component of the inner mitochondrial membrane where it constitutes about 20% of the total lipid composition. It is essential for the optimal function of numerous enzymes that are involved in mitochondrial energy metabolism. (Wikipedia) Cardiolipin biosynthesis occurs mainly in the mitochondria, but there also exists an alternative synthesis route for CDP-diacylglycerol that takes place in the endoplasmic reticulum. This second route may supplement this pathway. All membrane-localized enzymes are coloured dark green in the image. First, dihydroxyacetone phosphate (or glycerone phosphate) from glycolysis is used by the cytosolic enzyme glycerol-3-phosphate dehydrogenase [NAD(+)] to synthesize sn-glycerol 3-phosphate. Second, the mitochondrial outer membrane enzyme glycerol-3-phosphate acyltransferase esterifies an acyl-group to the sn-1 position of sn-glycerol 3-phosphate to form 1-acyl-sn-glycerol 3-phosphate (lysophosphatidic acid or LPA). Third, the enzyme 1-acyl-sn-glycerol-3-phosphate acyltransferase converts LPA into phosphatidic acid (PA or 1,2-diacyl-sn-glycerol 3-phosphate) by esterifying an acyl-group to the sn-2 position of the glycerol backbone. PA is then transferred to the inner mitochondrial membrane to continue cardiolipin synthesis. Fourth, magnesium-dependent phosphatidate cytidylyltransferase catalyzes the conversion of PA into CDP-diacylglycerol. Fifth, CDP-diacylglycerol--glycerol-3-phosphate 3-phosphatidyltransferase synthesizes phosphatidylglycerophosphate (PGP). Sixth, phosphatidylglycerophosphatase and protein-tyrosine phosphatase dephosphorylates PGP to form phosphatidylglycerol (PG). Last, cardiolipin synthase catalyzes the synthesis of cardiolipin by transferring a phosphatidyl group from a second CDP-diacylglycerol to PG. It requires a divalent metal cation cofactor.

Steps:
1. NADH + Dihydroxyacetone phosphate + Hydrogen Ion => NAD + Glycerol 3-phosphate; catalyst: Glycerol-3-phosphate dehydrogenase [NAD(+)], cytoplasmic (GPD1)
2. Oleoyl-CoA + Glycerol 3-phosphate => Coenzyme A + LPA(18:1(9Z)/0:0); catalyst: Glycerol-3-phosphate acyltransferase 1, mitochondrial (GPAM)
3. LPA(18:1(9Z)/0:0) + Oleoyl-CoA => Coenzyme A + PA(18:1(9Z)/18:1(9Z)); catalyst: 1-acyl-sn-glycerol-3-phosphate acyltransferase epsilon (AGPAT5)
4. Cytidine triphosphate + PA(18:1(9Z)/18:1(9Z)) => CDP-DG(18:1(9Z)/18:1(9Z)) + Pyrophosphate; catalyst: Phosphatidate cytidylyltransferase 2 (CDS2); EC 2.7.7.41
5. CDP-DG(18:1(9Z)/18:1(9Z)) + Glycerol 3-phosphate => Cytidine monophosphate + PGP(18:1(9Z)/18:1(9Z)); catalyst: CDP-diacylglycerol--glycerol-3-phosphate 3-phosphatidyltransferase, mitochondrial (PGS1); EC 2.7.8.5
6. Water + PGP(18:1(9Z)/18:1(9Z)) => PG(18:1(9Z)/18:1(9Z)) + Phosphate; catalyst: Phosphatidylglycerophosphatase and protein-tyrosine phosphatase 1 (PTPMT1)
7. PG(18:1(9Z)/18:1(9Z)) + CDP-DG(18:2(9Z,12Z)/16:0) => Cytidine monophosphate + CL(18:1(9Z)/18:1(9Z)/18:2(9Z,12Z)/16:0); catalyst: Cardiolipin synthase (CRLS1)

Linked pathways:
Glycolysis via Dihydroxyacetone phosphate

Proteins:
Phosphatidate cytidylyltransferase 2 (CDS2, O95674); Cardiolipin synthase (CRLS1, Q9UJA2); CDP-diacylglycerol--glycerol-3-phosphate 3-phosphatidyltransferase, mitochondrial (PGS1, Q32NB8); Glycerol-3-phosphate acyltransferase 1, mitochondrial (GPAM, Q9HCL2); Glycerol-3-phosphate dehydrogenase [NAD(+)], cytoplasmic (GPD1, P21695); Phosphatidylglycerophosphatase and protein-tyrosine phosphatase 1 (PTPMT1, Q8WUK0); 1-acyl-sn-glycerol-3-phosphate acyltransferase epsilon (AGPAT5, Q9NUQ2)

Metabolites:
CDP-DG(18:1(9Z)/18:1(9Z)); CDP-DG(18:2(9Z,12Z)/16:0); CL(18:1(9Z)/18:1(9Z)/18:2(9Z,12Z)/16:0); Coenzyme A; Cytidine monophosphate; Cytidine triphosphate; Dihydroxyacetone phosphate; Glycerol 3-phosphate; Hydrogen Ion; LPA(18:1(9Z)/0:0); NAD; NADH; Oleoyl-CoA; PA(18:1(9Z)/18:1(9Z)); PG(18:1(9Z)/18:1(9Z)); PGP(18:1(9Z)/18:1(9Z)); Phosphate; Pyrophosphate; Water

References:
PMID 16678169, PMID 21173190, PMID 22409430, PMID 18238778, PMID 16460752, PMID 24549054, PMID 7772607, PMID 14702039, PMID 17974005